A KEGG organism pathway
Organism: Arthrobacter sp. Hiyo8 (Prokaryotes > Bacteria > Actinomycetota > Arthrobacter)
Projected from a reference pathway through KEGG orthologs, so not all of it need apply to this organism.

Reactions
  L-Methionine => S-Adenosyl-L-methionine. Orthophosphate + Diphosphate + S-Adenosyl-L-methionine <=> ATP + L-Methionine + H2O (R00177, EC 2.5.1.6). Catalysed by S-adenosylmethionine synthetase: AHiyo8_65290, AHiyo8_65300.
  cis-beta-D-Glucosyl-2-hydroxycinnamate => cis-2-Hydroxycinnamate. cis-beta-D-Glucosyl-2-hydroxycinnamate + H2O <=> cis-2-Hydroxycinnamate + D-Glucose (R04998, EC 3.2.1.21). Catalysed by beta-glucosidase: AHiyo8_09020; beta-glucosidase: AHiyo8_30730, AHiyo8_50710.
  3-Dehydroshikimate => 3,5-Dehydroshikimate. 3-Dehydroshikimate + NADP+ <=> 3,5-Dehydroshikimate + NADPH + H+ (R12885, EC 1.1.1.25). Catalysed by shikimate dehydrogenase: AHiyo8_51860.

Name of this pathway: Biosynthesis of various plant secondary metabolites - Arthrobacter sp. Hiyo8
KEGG pathway arh00999
Class: Metabolism > Biosynthesis of other secondary metabolites
